glycolysis IV (plant cytosol) in Ectocarpus
Subsystem of 16bestgem Ectocarpus sp7, a genome-scale metabolic model of Ectocarpus. It holds 9 reactions and 61 genes.

1. 6-phosphofructokinase (pyrophosphate) (2.7.1.90-RXN)
   β-D-fructofuranose 6-phosphate + diphosphate <-> H+ + phosphate + β-D-fructofuranose 1,6-bisphosphate  (cytosol)
   Genes: (Ec_22_000070_1 and Ec_12_002540_1) or (Ec_14_003880_1)

2. 1,6-Diphosphofructose aldolase (F16ALDOLASE-RXN)
   β-D-fructofuranose 1,6-bisphosphate <-> D-glyceraldehyde 3-phosphate + glycerone phosphate  (cytosol)
   Genes: (Ec_24_003050_2 and Ec_24_003050_1) or (Ec_15_002130_1 and Ec_15_002130_2) or (Ec_10_000880_1) or (Ec_04_002810_1) or (Ec_01_008040_1) or (Ec_28_003140_1) or (Ec_26_000120_1 and Ec_26_000120_2) or (Ec_10_004980_1) or (Ec_14_001680_1) or (Ec_24_003050_1) or (Ec_15_002130_1) or (Ec_26_000120_1) or (Ec_15_002130_2) or (Ec_10_004980_1 and Ec_14_001680_1) or (Ec_24_000970_1) or (Ec_15_003030_1)

3. D-Glyceraldehyde-3-phosphate ketol-isomerase (TRIOSEPISOMERIZATION-RXN)
   D-glyceraldehyde 3-phosphate <-> glycerone phosphate  (cytosol)
   Genes: (Ec_08_000500_1) or (Ec_24_000360_1) or (Ec_03_002790_1) or (Ec_08_002400_1)

4. D-Glyceraldehyde-3-phosphate:NAD+ oxidoreductase(phosphorylating) (GAPOXNPHOSPHN-RXN)
   D-glyceraldehyde 3-phosphate + phosphate + NAD+ <-> H+ + 3-phospho-D-glyceroyl phosphate + NADH  (cytosol)
   Genes: (Ec_08_002770_1) or (Ec_21_000250_1) or (Ec_08_000500_1) or (Ec_25_003550_2 and Ec_25_003550_3 and Ec_25_003550_1) or (Ec_12_003750_1) or (Ec_19_001850_1) or (Ec_24_000360_1) or (Ec_25_003550_2 and Ec_25_003550_3 and Ec_08_000500_1 and Ec_25_003550_1)

5. ATP:3-phospho-D-glycerate 1-phosphotransferase (PHOSGLYPHOS-RXN)
   3-phospho-D-glycerate + ATP <-> 3-phospho-D-glyceroyl phosphate + ADP  (cytosol)
   Genes: (Ec_01_001350_1) or (Ec_14_000760_1) or (Ec_08_002400_1) or (Ec_21_004220_1) or (Ec_09_003390_1) or (Ec_16_003950_1) or (Ec_01_008520_1) or (Ec_21_005710_1) or (Ec_01_001350_1 and Ec_21_005710_1) or (Ec_08_002400_1 and Ec_12_004530_1 and Ec_12_004550_1)

6. 2-Phospho-D-glycerate hydro-lyase (2PGADEHYDRAT-RXN)
   2-phospho-D-glycerate <-> phosphoenolpyruvate + H2O  (cytosol)
   Genes: (Ec_14_005400_1) or (Ec_26_004120_1) or (Ec_27_004000_1) or (Ec_18_002130_1)

7. ATP:pyruvate O2-phosphotransferase (PEPDEPHOS-RXN)
   H+ + phosphoenolpyruvate + ADP -> pyruvate + ATP  (cytosol)
   Genes: (Ec_26_004170_1) or (Ec_12_007300_1) or (Ec_06_006860_1) or (Ec_12_000950_1) or (Ec_27_000840_1)

8. 2-Phospho-D-glycerate 2,3-phosphomutase (3PGAREARR-RXN)
   2-phospho-D-glycerate <-> 3-phospho-D-glycerate  (cytosol)
   Genes: (Ec_03_002160_1 and Ec_03_002170_1) or (Ec_07_005900_1 and Ec_07_005900_2 and Ec_11_001540_1) or (Ec_06_009930_1) or (Ec_06_001760_1) or (Ec_07_005900_1 and Ec_07_005900_2) or (Ec_22_003570_1) or (Ec_27_000330_1) or (Ec_25_002560_1) or (Ec_21_002400_1) or (Ec_01_000980_1)

9. 6-phosphofructokinase (6PFRUCTPHOS-RXN)
   ATP + β-D-fructofuranose 6-phosphate -> H+ + ADP + β-D-fructofuranose 1,6-bisphosphate  (cytosol)
   Genes: (Ec_22_000070_1 and Ec_12_002540_1) or (Ec_01_010330_1 and Ec_01_010330_3) or (Ec_20_003010_1) or (Ec_12_002540_1) or (Ec_22_000070_1) or (Ec_14_003880_1) or (Ec_01_010330_1)

Genes: Ec_22_000070_1, Ec_12_002540_1, Ec_14_003880_1, Ec_14_005400_1, Ec_26_004120_1, Ec_27_004000_1, Ec_18_002130_1, Ec_03_002160_1, Ec_03_002170_1, Ec_07_005900_1, Ec_07_005900_2, Ec_11_001540_1, Ec_06_009930_1, Ec_06_001760_1, Ec_22_003570_1, Ec_27_000330_1, Ec_25_002560_1, Ec_21_002400_1, Ec_01_000980_1, Ec_01_010330_1, Ec_01_010330_3, Ec_20_003010_1, Ec_24_003050_2, Ec_24_003050_1, Ec_15_002130_1, Ec_15_002130_2, Ec_10_000880_1, Ec_04_002810_1, Ec_01_008040_1, Ec_28_003140_1, Ec_26_000120_1, Ec_26_000120_2, Ec_10_004980_1, Ec_14_001680_1, Ec_24_000970_1, Ec_15_003030_1, Ec_08_002770_1, Ec_21_000250_1, Ec_08_000500_1, Ec_25_003550_2, Ec_25_003550_3, Ec_25_003550_1, Ec_12_003750_1, Ec_19_001850_1, Ec_24_000360_1, Ec_26_004170_1, Ec_12_007300_1, Ec_06_006860_1, Ec_12_000950_1, Ec_27_000840_1, Ec_01_001350_1, Ec_14_000760_1, Ec_08_002400_1, Ec_21_004220_1, Ec_09_003390_1, Ec_16_003950_1, Ec_01_008520_1, Ec_21_005710_1, Ec_12_004530_1, Ec_12_004550_1, Ec_03_002790_1